One subsystem of ML_bin_9_pep (JianfengLiu1/Biohydrogen_GEMs_iMeta), a genome-scale metabolic model of an organism or community that the file does not name: 3 reactions and 2 genes.
The model file names no subsystems; reactions are grouped by the subsystem or pathway that their identifiers have in BiGG, VMH, KEGG or MetaCyc, so a group may be only a fragment of its pathway.

- Acetyl-CoA + 23 H+ + 8 Malonyl CoA + 16 NADPH -> 8 CO2 + 9 CoA + 7 H2O + 16 NADP+ + Octadecanoate (n-C18:0) in the cytosol. B-ketoacyl synthetase (octadecanoate) (EC 2.3.1.41), encoded by ML_bin_9_GM000042 or (ML_bin_9_GM000042 and ML_bin_9_GM001688).
- Acetyl-CoA + 22 H+ + 8 Malonyl CoA + 15 NADPH -> 8 CO2 + 9 CoA + 7 H2O + 15 NADP+ + Octadecenoate (n-C18:1) in the cytosol. B-ketoacyl synthetase (n-C18:1), encoded by ML_bin_9_GM000042 or (ML_bin_9_GM000042 and ML_bin_9_GM001688).
- Acetyl-CoA + 19 H+ + 7 Malonyl CoA + 13 NADPH -> 7 CO2 + 8 CoA + 6 H2O + Hexadecenoate (n-C16:1) + 13 NADP+ in the cytosol. B-ketoacyl synthetase (n-C16:1), encoded by ML_bin_9_GM000042 or (ML_bin_9_GM000042 and ML_bin_9_GM001688).

Genes: ML_bin_9_GM000042, ML_bin_9_GM001688

Subsystem: Fatty acid synthesis